One subsystem of iEC1364_W_p_coumarate (ivanmm25/FLYCOP_tools), a genome-scale metabolic model of an organism or community that the file does not name: 46 reactions and 23 genes.
The model file names no subsystems; reactions are grouped by the subsystem or pathway that their identifiers have in BiGG, VMH, KEGG or MetaCyc, so a group may be only a fragment of its pathway.

1. 1,4-alpha-D-glucan transport via diffusion (extracellular to periplasm) irreversible, EC 2.4.1.161
   1,4-alpha-D-glucan [extracellular space] → 1,4-alpha-D-glucan [periplasm]
   Genes: ECW_m4400

2. N-acetylneuraminate transport via diffusion (extracellular to periplasm)
   N-Acetylneuraminate [extracellular space] ⇌ N-Acetylneuraminate [periplasm]
   Genes: ECW_m4668 or ECW_m1039 or ECW_m2416

3. Adenosylcobalimin transport via ton system (extermal)
   Adenosylcobalamin [extracellular space] + H+ [periplasm] → H+ [cytosol] + Adenosylcobalamin [periplasm]
   Genes: ECW_m4324 and ECW_m1344 and ECW_m3277 and ECW_m3278

4. Adenosine transport via diffusion (extracellular to periplasm)
   Adenosine [extracellular space] ⇌ Adenosine [periplasm]
   Genes: ECW_m0480

5. Aerobactin secretion (to extracellular)
   H+ [periplasm] + Aerobactin minus Fe3 [periplasm] → H+ [cytosol] + Aerobactin minus Fe3 [extracellular space]

6. Aerobactin transport via ton system (extracellular)
   Aerobactin [extracellular space] + H+ [periplasm] → H+ [cytosol] + Aerobactin [periplasm]

7. Cobinamide transport via ton system (extermal)
   Cobinamide [extracellular space] + H+ [periplasm] → H+ [cytosol] + Cobinamide [periplasm]
   Genes: ECW_m4324 and ECW_m1344 and ECW_m3277 and ECW_m3278

8. Cob(1)alamin transport via ton system (extermal)
   Cob(I)alamin [extracellular space] + H+ [periplasm] → H+ [cytosol] + Cob(I)alamin [periplasm]
   Genes: ECW_m4324 and ECW_m1344 and ECW_m3277 and ECW_m3278

9. Chloramphenicol transport via TolC system
   H+ [periplasm] + Chloramphenicol [periplasm] → Chloramphenicol [extracellular space] + H+ [cytosol]
   Genes: (ECW_m0535 and ECW_m0534 and ECW_m3301) or (ECW_m0535 and ECW_m2689 and ECW_m3301)

10. Deoxyadenosine transport via diffusion (extracellular to periplasm)
   Deoxyadenosine [extracellular space] ⇌ Deoxyadenosine [periplasm]
   Genes: ECW_m0480

11. Coprogen transport via ton system (extracellular)
   Coprogen [extracellular space] + H+ [periplasm] → H+ [cytosol] + Coprogen [periplasm]
   Genes: ECW_m1210 and ECW_m1344 and ECW_m3277 and ECW_m3278

12. Deoxycytidine transport via diffusion (extracellular to periplasm)
   Deoxycytidine [extracellular space] ⇌ Deoxycytidine [periplasm]
   Genes: ECW_m0480

13. Fatty acid (dodecanoate) transport via facilitated irreversible diffusion (extracellular to periplasm)
   Dodecanoate (n-C12:0) [extracellular space] → Dodecanoate (n-C12:0) [periplasm]
   Genes: ECW_m2532

14. Deoxyuridine transport via diffusion (extracellular to periplasm)
   Deoxyuridine [extracellular space] ⇌ Deoxyuridine [periplasm]
   Genes: ECW_m0480

15. Doxorubicin transport via TolC system
   H+ [periplasm] + Doxorubicin [periplasm] → Doxorubicin [extracellular space] + H+ [cytosol]
   Genes: (ECW_m0535 and ECW_m0534 and ECW_m3301) or (ECW_m0535 and ECW_m2689 and ECW_m3301)

16. Fe(III)hydroxamine transport via ton system (extracellular)
   Fe(III)hydroxamate [extracellular space] + H+ [periplasm] → H+ [cytosol] + Fe(III)hydroxamate [periplasm]
   Genes: ECW_m0147 and ECW_m1344 and ECW_m3277 and ECW_m3278

17. Ferrichrome transport via ton system (extracellular)
   Ferrichrome [extracellular space] + H+ [periplasm] → H+ [cytosol] + Ferrichrome [periplasm]
   Genes: ECW_m0147 and ECW_m1344 and ECW_m3277 and ECW_m3278

18. Ferric 2,3-dihydroxybenzoylserine transport via ton system (extracellular)
   Ferric 2,3-dihydroxybenzoylserine [extracellular space] + H+ [periplasm] → H+ [cytosol] + Ferric 2,3-dihydroxybenzoylserine [periplasm]
   Genes: (ECW_m0861 and ECW_m1344 and ECW_m3277 and ECW_m3278) or (ECW_m2356 and ECW_m1344 and ECW_m3277 and ECW_m3278)

19. Fe-enterobactin transport via ton system (extracellular)
   Fe-enterobactin [extracellular space] + H+ [periplasm] → H+ [cytosol] + Fe-enterobactin [periplasm]
   Genes: ECW_m0638 and ECW_m1344 and ECW_m3277 and ECW_m3278

20. Ferroxamine transport via ton system (extracellular)
   Generic ferrioxamine-Fe-III [extracellular space] + H+ [periplasm] → H+ [cytosol] + Generic ferrioxamine-Fe-III [periplasm]
   Genes: ECW_m0147 and ECW_m1344 and ECW_m3277 and ECW_m3278

21. Fusidic acid transport via TolC system
   H+ [periplasm] + Fusidic acid [periplasm] → H+ [cytosol] + Fusidic acid [extracellular space]
   Genes: (ECW_m0535 and ECW_m0534 and ECW_m3301) or (ECW_m0535 and ECW_m2689 and ECW_m3301)

22. Copper transport out via proton antiport
   H+ [extracellular space] + Cu+ [cytosol] → Cu+ [extracellular space] + H+ [cytosol]
   Genes: ECW_m0624 and ECW_m0625 and ECW_m0626 and ECW_m0627

23. Glucose transport via diffusion (extracellular to periplasm)
   D-Glucose [extracellular space] → D-Glucose [periplasm]
   Genes: ECW_m4400

24. Guanine transport via diffusion (extracellular to periplasm)
   Guanine [extracellular space] ⇌ Guanine [periplasm]
   Genes: ECW_m0480

25. Hexadecanoate transport via facilitated irreversible diffusion (extracellular to periplasm)
   Hexadecanoate (n-C16:0) [extracellular space] → Hexadecanoate (n-C16:0) [periplasm]
   Genes: ECW_m2532

26. Hexadecenoate transport via facilitated irreversible diffusion (extracellular to periplasm)
   Hexadecenoate (n-C16:1) [extracellular space] → Hexadecenoate (n-C16:1) [periplasm]
   Genes: ECW_m2532

27. Inosine transport via diffusion (extracellular to periplasm)
   Inosine [extracellular space] ⇌ Inosine [periplasm]
   Genes: ECW_m0480

28. Maltohexaose transport via diffusion (extracellular to periplasm) irreversible
   Maltohexaose [extracellular space] → Maltohexaose [periplasm]
   Genes: ECW_m4400

29. MaltopentaoseMaltotriose transport via diffusion (extracellular to periplasm) irreversible
   Maltopentaose [extracellular space] → Maltopentaose [periplasm]
   Genes: ECW_m4400

30. Maltotriose transport via diffusion (extracellular to periplasm) irreversible
   Maltotriose [extracellular space] → Maltotriose [periplasm]
   Genes: ECW_m4400

31. MaltotetraoseMaltotriose transport via diffusion (extracellular to periplasm) irreversible
   Maltotetraose [extracellular space] → Maltotetraose [periplasm]
   Genes: ECW_m4400

32. MaltoseMaltotriose transport via diffusion (extracellular to periplasm) irreversible
   Maltose [extracellular space] → Maltose [periplasm]
   Genes: ECW_m4400

33. Minocycline transport via TolC system
   H+ [periplasm] + Minocycline [periplasm] → H+ [cytosol] + Minocycline [extracellular space]
   Genes: (ECW_m0535 and ECW_m0534 and ECW_m3301) or (ECW_m0535 and ECW_m2689 and ECW_m3301)

34. Myo-inositol phosphate transport via diffusion (extracellular to periplasm)
   Myo-Inositol hexakisphosphate [extracellular space] → Myo-Inositol hexakisphosphate [periplasm]

35. Octadecanoate transport via facilitated irreversible diffusion (extracellular to periplasm)
   Octadecanoate (n-C18:0) [extracellular space] → Octadecanoate (n-C18:0) [periplasm]
   Genes: ECW_m2532

36. Octadecenoate (n-C18:1) transport via facilitated irreversible diffusion (extracellular to periplasm)
   Octadecenoate (n-C18:1) [extracellular space] → Octadecenoate (n-C18:1) [periplasm]
   Genes: ECW_m2532

37. Protoheme transport irreversible out via diffusion (periplasm to extracellular)
   Protoheme [periplasm] → Protoheme [extracellular space]

38. Tetradecanoate transport via facilitated irreversible diffusion (extracellular to periplasm)
   Tetradecanoate (n-C14:0) [extracellular space] → Tetradecanoate (n-C14:0) [periplasm]
   Genes: ECW_m2532

39. Tetradecenoate transport via facilitated irreversible diffusion (extracellular to periplasm)
   Tetradecenoate (n-C14:1) [extracellular space] → Tetradecenoate (n-C14:1) [periplasm]
   Genes: ECW_m2532

40. Tetracycline transport via TolC system
   H+ [periplasm] + Tetracycline [periplasm] → H+ [cytosol] + Tetracycline [extracellular space]
   Genes: (ECW_m0535 and ECW_m0534 and ECW_m3301) or (ECW_m0535 and ECW_m2689 and ECW_m3301)

41. Uridine transport via diffusion (extracellular to periplasm)
   Uridine [extracellular space] ⇌ Uridine [periplasm]
   Genes: ECW_m0480

42. T4HCINNM transport via diffusion extracellular to periplasm
   trans 4 Hydroxycinnamate p [periplasm] ⇌ trans 4 Hydroxycinnamate e [extracellular space]

43. Novobiocin transport via diffusion (extracellular to periplasm)
   Novobiocin [extracellular space] ⇌ Novobiocin [periplasm]
   Genes: none (spontaneous)

44. Novobiocin transport via TolC system
   H+ [periplasm] + Novobiocin [periplasm] → H+ [cytosol] + Novobiocin [extracellular space]
   Genes: (ECW_m0535 and ECW_m0534 and ECW_m3301) or (ECW_m0535 and ECW_m2689 and ECW_m3301)

45. Rifampin transport via diffusion (extracellular to periplasm)
   Rifampin [extracellular space] ⇌ Rifampin [periplasm]
   Genes: none (spontaneous)

46. Rifampin transport via TolC system
   H+ [periplasm] + Rifampin [periplasm] → H+ [cytosol] + Rifampin [extracellular space]
   Genes: (ECW_m0535 and ECW_m0534 and ECW_m3301) or (ECW_m0535 and ECW_m2689 and ECW_m3301)

Subsystem: Transport, Outer Membrane